One subsystem of Andres (Talon-Jost/SynCom), a genome-scale metabolic model of an organism or community that the file does not name: 7 reactions and 1 gene.

reaction | equation | compartment | EC | gene rule | PMID
1D-myo-Inositol 1-phosphate phosphohydrolase | H2O + Inositol 1-phosphate => Phosphate + L-Inositol | cytosol | 3.1.3.25 | gnl_DSMZ_unitig_0_quiver_consensus_5739078_5739893 | -
1D-myo-Inositol 4-phosphate phosphohydrolase | H2O + Inositol 4-phosphate => Phosphate + L-Inositol | cytosol | 3.1.3.25 | gnl_DSMZ_unitig_0_quiver_consensus_5739078_5739893 | -
1D-myo-Inositol 3-phosphate phosphohydrolase | H2O + Inositol 3-phosphate => Phosphate + L-Inositol | cytosol | 3.1.3.25 | gnl_DSMZ_unitig_0_quiver_consensus_5739078_5739893 | -
myo-inositol-phosphate phosphohydrolase | H2O + myo-Inositol phosphate => Phosphate + L-Inositol | cytosol | 3.1.3.25 | gnl_DSMZ_unitig_0_quiver_consensus_5739078_5739893 | -
RXN-10953 | H2O + L-myo-Inositol 5-phosphate => Phosphate + H+ + L-Inositol | cytosol | 3.1.3.25 | gnl_DSMZ_unitig_0_quiver_consensus_5739078_5739893 | -
RXN-10949 | H2O + (1R,2R,3R,4R,5R,6S)-2,3,4,5,6-pentahydroxycyclohexyl phosphate => Phosphate + L-Inositol | cytosol | 3.1.3.25 | gnl_DSMZ_unitig_0_quiver_consensus_5739078_5739893 | -
myo-Inositol Synthesis | H2O + D-glucose-6-phosphate => Phosphate + L-Inositol | cytosol | 3.1.3.25 | gnl_DSMZ_unitig_0_quiver_consensus_5739078_5739893 | -

Subsystem: myo-inositol biosynthesis